SRR9205621.asm1 (Gibbons-Lab/2021_microbiome_course_data): Tyrosine, Tryptophan, and Phenylalanine Metabolism
Organism: an organism or community that the file does not name
18 reactions and 19 genes.
The model file names no subsystems; reactions are grouped by the subsystem or pathway that their identifiers have in BiGG, VMH, KEGG or MetaCyc, so a group may be only a fragment of its pathway.

1. 3-deoxy-D-arabino-heptulosonate 7-phosphate synthetase, EC 2.5.1.54
   D-Erythrose 4-phosphate + H2O + Phosphoenolpyruvate -> 2-Dehydro-3-deoxy-D-arabino-heptonate 7-phosphate + Phosphate  (cytosol)
   Genes: k141_19_95
   Rhea 14717, 14718; KEGG R01826; MetaNetX MNXR97218

2. 3-dehydroquinate synthase, EC 4.2.3.4
   2-Dehydro-3-deoxy-D-arabino-heptonate 7-phosphate -> 3-Dehydroquinate + Phosphate  (cytosol)
   Genes: k141_65_41
   Rhea 21968, 21969; KEGG R03083; MetaNetX MNXR97447

3. 3-dehydroquinate dehydratase, irreversible, EC 4.2.1.10
   3-Dehydroquinate -> 3-Dehydroshikimate + H2O  (cytosol)
   Genes: k141_19_173 or k141_65_41 or k141_8_56 or k141_8_99
   Rhea 21096, 21097; KEGG R03084; MetaNetX MNXR97449

4. Shikimate dehydrogenase, EC 1.1.1.25, 1.1.1.282
   3-Dehydroshikimate + H+ + NADPH <-> NADP+ + Shikimate  (cytosol)
   Genes: k141_24_40 or k141_65_41
   Rhea 17737, 17738; KEGG R02413; MetaNetX MNXR104378

5. Shikimate kinase, EC 2.7.1.71
   ATP + Shikimate -> ADP + H+ + Shikimate 5-phosphate  (cytosol)
   Genes: k141_38_174 or k141_65_41
   Rhea 13121, 13122; KEGG R02412; MetaNetX MNXR104379

6. 3-phosphoshikimate 1-carboxyvinyltransferase, EC 2.5.1.19
   Phosphoenolpyruvate + Shikimate 5-phosphate <-> 5-O-(1-Carboxyvinyl)-3-phosphoshikimate + Phosphate  (cytosol)
   Genes: k141_65_41 or k141_8_137 or k141_8_18
   Rhea 21256, 21257; KEGG R03460; MetaNetX MNXR103226

7. Chorismate synthase, EC 4.2.3.5
   5-O-(1-Carboxyvinyl)-3-phosphoshikimate -> Chorismate + Phosphate  (cytosol)
   Genes: k141_8_138 or k141_8_17
   Rhea 21020, 21021; KEGG R01714; MetaNetX MNXR96709

8. Chorismate mutase, EC 5.4.99.5
   Chorismate -> Prephenate  (cytosol)
   Genes: k141_19_95 or k141_19_96
   Rhea 13897, 13898; KEGG R01715; MetaNetX MNXR96708

9. Prephenate dehydrogenase, EC 1.3.1.12
   NAD+ + Prephenate -> 3-(4-Hydroxyphenyl)pyruvate + CO2 + NADH  (cytosol)
   Genes: k141_23_11 or k141_8_18
   Rhea 13869, 13870; KEGG R01728; MetaNetX MNXR103121

10. Tyrosine transaminase, EC 2.6.1.1, 2.6.1.5, 2.6.1.57, 2.6.1.9
   2-Oxoglutarate + L-Tyrosine <-> 3-(4-Hydroxyphenyl)pyruvate + L-Glutamate  (cytosol)
   Genes: k141_38_30 or k141_46_69 or k141_58_24 or k141_58_40
   Rhea 15093, 15094; KEGG R00734; MetaNetX MNXR105000

11. Phenylalanine transaminase, EC 2.6.1.1, 2.6.1.5, 2.6.1.57, 2.6.1.9
   2-Oxoglutarate + L-Phenylalanine <-> L-Glutamate + Phenylpyruvate  (cytosol)
   Genes: k141_38_30 or k141_46_69 or k141_58_24 or k141_58_40
   Rhea 25152, 25153; KEGG R00694; MetaNetX MNXR126234

12. Prephenate dehydratase, EC 4.2.1.51, 4.2.1.91
   H+ + Prephenate -> CO2 + H2O + Phenylpyruvate  (cytosol)
   Genes: k141_19_96
   Rhea 21648, 21649; KEGG R01373; MetaNetX MNXR126086

13. Anthranilate phosphoribosyltransferase, EC 2.4.2.18
   Anthranilate + 5-Phospho-alpha-D-ribose 1-diphosphate -> Diphosphate + N-(5-Phospho-D-ribosyl)anthranilate  (cytosol)
   Rhea 11768, 11769; KEGG R01073; MetaNetX MNXR95842

14. Phosphoribosylanthranilate isomerase (irreversible), EC 5.3.1.24
   N-(5-Phospho-D-ribosyl)anthranilate -> 1-(2-Carboxyphenylamino)-1-deoxy-D-ribulose 5-phosphate  (cytosol)
   Rhea 21540, 21541; KEGG R03509; MetaNetX MNXR103156

15. Indole-3-glycerol-phosphate synthase, EC 4.1.1.48
   1-(2-Carboxyphenylamino)-1-deoxy-D-ribulose 5-phosphate + H+ -> C'-(3-Indolyl)-glycerol 3-phosphate + CO2 + H2O  (cytosol)
   Rhea 23476, 23477; KEGG R03508; MetaNetX MNXR100814

16. Tryptophan synthase (indoleglycerol phosphate), EC 4.2.1.20
   C'-(3-Indolyl)-glycerol 3-phosphate + L-Serine -> Glyceraldehyde 3-phosphate + H2O + L-Tryptophan  (cytosol)
   Rhea 10532, 10533; KEGG R02722; MetaNetX MNXR104343

17. Tryptophanase (L-tryptophan), EC 4.1.99.1
   H2O + L-Tryptophan <-> Indole + Ammonium + Pyruvate  (cytosol)
   Genes: k141_47_8
   Rhea 19553, 19554; KEGG R00673; MetaNetX MNXR104941

18. Tryptophan synthase (indole), EC 4.2.1.122, 4.2.1.20
   Indole + L-Serine -> H2O + L-Tryptophan  (cytosol)
   Genes: k141_24_68
   Rhea 26434, 26435; KEGG R00674; MetaNetX MNXR104946